bin6_SPAdes_re-assembly_contigs.fa_assembly.RAST.mdl (vicru93/Community-scale-metabolic-modelling-in-AD): Transport, Inner Membrane
Organism: an organism or community that the file does not name
12 reactions and 8 genes.
The model file names no subsystems; reactions are grouped by the subsystem or pathway that their identifiers have in BiGG, VMH, KEGG or MetaCyc, so a group may be only a fragment of its pathway.

- H+ [extracellular space] + Inosine [extracellular space] ⇌ H+ [cytosol] + Inosine [cytosol]. INSt2r, encoded by bin6_SPAdes_re-assembly_contigs.fa_assembly.RAST.CDS.3069 and bin6_SPAdes_re-assembly_contigs.fa_assembly.RAST.CDS.3069_mRNA.
- H2O [cytosol] + ATP [cytosol] + Cys-Gly [extracellular space] → ADP [cytosol] + Phosphate [cytosol] + H+ [cytosol] + Cys-Gly [cytosol]. oligopeptide-transporting ATPase (EC 3.6.3.23), encoded by bin6_SPAdes_re-assembly_contigs.fa_assembly.RAST.CDS.1498 and bin6_SPAdes_re-assembly_contigs.fa_assembly.RAST.CDS.1650 and bin6_SPAdes_re-assembly_contigs.fa_assembly.RAST.CDS.170 and bin6_SPAdes_re-assembly_contigs.fa_assembly.RAST.CDS.170_mRNA.
- H+ [extracellular space] + Deoxyadenosine [extracellular space] ⇌ H+ [cytosol] + Deoxyadenosine [cytosol]. Transport of deoxyadenosine, extracellular, encoded by (bin6_SPAdes_re-assembly_contigs.fa_assembly.RAST.CDS.3069 and bin6_SPAdes_re-assembly_contigs.fa_assembly.RAST.CDS.3069_mRNA) or (bin6_SPAdes_re-assembly_contigs.fa_assembly.RAST.CDS.3069 and bin6_SPAdes_re-assembly_contigs.fa_assembly.RAST.CDS.3069_mRNA).
- H+ [extracellular space] + Uridine [extracellular space] ⇌ H+ [cytosol] + Uridine [cytosol]. Uridine permease, encoded by bin6_SPAdes_re-assembly_contigs.fa_assembly.RAST.CDS.3069 and bin6_SPAdes_re-assembly_contigs.fa_assembly.RAST.CDS.3069_mRNA.
- H+ [extracellular space] + Deoxycytidine [extracellular space] ⇌ H+ [cytosol] + Deoxycytidine [cytosol]. Transport of deoxycytidine, extracellular, encoded by bin6_SPAdes_re-assembly_contigs.fa_assembly.RAST.CDS.3069 and bin6_SPAdes_re-assembly_contigs.fa_assembly.RAST.CDS.3069_mRNA.
- H+ [extracellular space] + Adenine [extracellular space] ⇌ H+ [cytosol] + Adenine [cytosol]. adenine transport in via proton symport, encoded by bin6_SPAdes_re-assembly_contigs.fa_assembly.RAST.CDS.3069 and bin6_SPAdes_re-assembly_contigs.fa_assembly.RAST.CDS.3069_mRNA.
- H2O [cytosol] + ATP [cytosol] + Ala-Ala [extracellular space] → ADP [cytosol] + Phosphate [cytosol] + H+ [cytosol] + Ala-Ala [cytosol]. D-alanyl-D-alanine (DalaDala) transport via ABC system (periplasm) (EC 3.6.3.23), encoded by bin6_SPAdes_re-assembly_contigs.fa_assembly.RAST.CDS.1498 and bin6_SPAdes_re-assembly_contigs.fa_assembly.RAST.CDS.1650 and bin6_SPAdes_re-assembly_contigs.fa_assembly.RAST.CDS.170 and bin6_SPAdes_re-assembly_contigs.fa_assembly.RAST.CDS.170_mRNA.
- H+ [extracellular space] + Deoxyuridine [extracellular space] ⇌ H+ [cytosol] + Deoxyuridine [cytosol]. deoxyuridine transport in via proton symport (periplasm), encoded by bin6_SPAdes_re-assembly_contigs.fa_assembly.RAST.CDS.3069 and bin6_SPAdes_re-assembly_contigs.fa_assembly.RAST.CDS.3069_mRNA.
- Nicotinamide ribonucleotide [extracellular space] ⇌ Nicotinamide ribonucleotide [cytosol]. NMN permease (periplasm), encoded by bin6_SPAdes_re-assembly_contigs.fa_assembly.RAST.CDS.663 and bin6_SPAdes_re-assembly_contigs.fa_assembly.RAST.CDS.663_mRNA.
- H2O [extracellular space] ⇌ H2O [cytosol]. H2Ot5, no gene assigned.
- Acetate [extracellular space] + H+ [extracellular space] ⇌ Acetate [cytosol] + H+ [cytosol]. acetate reversible transport via proton symport (EC 2.A.1.13.-), no gene assigned.
- Formate [extracellular space] + H+ [extracellular space] ⇌ Formate [cytosol] + H+ [cytosol]. formate transport in via proton symport, no gene assigned.

Genes: bin6_SPAdes_re-assembly_contigs.fa_assembly.RAST.CDS.3069, bin6_SPAdes_re-assembly_contigs.fa_assembly.RAST.CDS.3069_mRNA, bin6_SPAdes_re-assembly_contigs.fa_assembly.RAST.CDS.1498, bin6_SPAdes_re-assembly_contigs.fa_assembly.RAST.CDS.1650, bin6_SPAdes_re-assembly_contigs.fa_assembly.RAST.CDS.170, bin6_SPAdes_re-assembly_contigs.fa_assembly.RAST.CDS.170_mRNA, bin6_SPAdes_re-assembly_contigs.fa_assembly.RAST.CDS.663, bin6_SPAdes_re-assembly_contigs.fa_assembly.RAST.CDS.663_mRNA